Pathway: Nucleotide metabolism - Paraburkholderia sp. PGU19
KEGG pathway papg01232
Organism: Paraburkholderia sp. PGU19 (Prokaryotes > Bacteria > Betaproteobacteria > Burkholderiales)
The steps and any description are KEGG's general ones. This genome's genes are matched to them by orthology.
Only part of this genome's gene assignments is listed here.
Class: Pathway map

Guanine ribonucleotide degradation, GMP => Urate (module M00959, partly present):
Step 1: GMP => Guanosine. GMP + H2O <=> Guanosine + Orthophosphate (R01227, EC 3.1.3.5). Catalysed by 5'/3'-nucleotidase: surE_1 (PPGU19_018850).
Step 2: Guanosine <=> Guanine. Reaction R02147.
Step 3: Guanine => Xanthine. Guanine + H2O <=> Xanthine + Ammonia (R01676, EC 3.5.4.3). Catalysed by guanine deaminase: guaD_1 (PPGU19_008550).
Step 4: Xanthine => Urate. Reaction R02103 or R02107.

Further reactions:
  dUTP => dUMP. dUTP + H2O <=> dUMP + Diphosphate (R02100, EC 3.6.1.23). Catalysed by dUTP diphosphatase: dut (PPGU19_007050).
  dTMP => dTDP. ATP + dTMP <=> ADP + dTDP (R02094, EC 2.7.4.9). Catalysed by dTMP kinase: tmk (PPGU19_017900).
  IMP => Inosine. IMP + H2O <=> Inosine + Orthophosphate (R01126, EC 3.1.3.5). Catalysed by 5'/3'-nucleotidase: surE_1.
  AMP => Adenosine. AMP + H2O <=> Adenosine + Orthophosphate (R00183, EC 3.1.3.5). Catalysed by 5'/3'-nucleotidase: surE_1.
  IMP => N6-(1,2-Dicarboxyethyl)-AMP. GTP + IMP + L-Aspartate <=> GDP + Orthophosphate + N6-(1,2-Dicarboxyethyl)-AMP (R01135, EC 6.3.4.4). Catalysed by adenylosuccinate synthase: purA (PPGU19_013780).
  UTP => CTP. ATP + UTP + Ammonia <=> ADP + Orthophosphate + CTP (R00571, EC 6.3.4.2). Catalysed by CTP synthase: pyrG (PPGU19_013450).
  UTP => CTP. ATP + UTP + L-Glutamine + H2O <=> ADP + Orthophosphate + CTP + L-Glutamate (R00573, EC 6.3.4.2). Catalysed by CTP synthase: pyrG.
  Adenine <=> AMP. AMP + Diphosphate <=> Adenine + 5-Phospho-alpha-D-ribose 1-diphosphate (R00190, EC 2.4.2.7). Catalysed by adenine phosphoribosyltransferase: apt (PPGU19_003470).
  Adenine => Hypoxanthine. Adenine + H2O <=> Hypoxanthine + Ammonia (R01244, EC 3.5.4.2). Catalysed by adenine deaminase: add (PPGU19_008560).
  dGMP => Deoxyguanosine. dGMP + H2O <=> Deoxyguanosine + Orthophosphate (R01968, EC 3.1.3.5). Catalysed by 5'/3'-nucleotidase: surE_1.
  UMP => Uridine. UMP + H2O <=> Uridine + Orthophosphate (R00963, EC 3.1.3.5). Catalysed by 5'/3'-nucleotidase: surE_1.
  CMP => Cytidine. CMP + H2O <=> Cytidine + Orthophosphate (R00511, EC 3.1.3.5). Catalysed by 5'/3'-nucleotidase: surE_1.
  dUMP => dUDP. ATP + dUMP <=> ADP + dUDP (R02098, EC 2.7.4.9). Catalysed by dTMP kinase: tmk.
  dUMP => Deoxyuridine. dUMP + H2O <=> Deoxyuridine + Orthophosphate (R02102, EC 3.1.3.5). Catalysed by 5'/3'-nucleotidase: surE_1.
  dCMP => Deoxycytidine. dCMP + H2O <=> Deoxycytidine + Orthophosphate (R01664, EC 3.1.3.5). Catalysed by 5'/3'-nucleotidase: surE_1.
  dCTP => dUTP. dCTP + H2O <=> dUTP + Ammonia (R02325, EC 3.5.4.13). Catalysed by dCTP deaminase: dcd (PPGU19_024390).
  dTMP => Thymidine. dTMP + H2O <=> Thymidine + Orthophosphate (R01569, EC 3.1.3.5). Catalysed by 5'/3'-nucleotidase: surE_1.
  Adenosine <=> AMP. ATP + Adenosine <=> ADP + AMP (R00185, EC 2.7.1.20). Catalysed by adenosine kinase: PPGU19_030050.
  Xanthosine 5'-phosphate => Xanthosine. Xanthosine 5'-phosphate + H2O <=> Xanthosine + Orthophosphate (R02719, EC 3.1.3.5). Catalysed by 5'/3'-nucleotidase: surE_1.
  2'-Deoxyinosine 5'-phosphate => Deoxyinosine. 2'-Deoxyinosine 5'-phosphate + H2O <=> Deoxyinosine + Orthophosphate (R12958, EC 3.1.3.5). Catalysed by 5'/3'-nucleotidase: surE_1.
  dAMP => Deoxyadenosine. dAMP + H2O <=> Deoxyadenosine + Orthophosphate (R02088, EC 3.1.3.5). Catalysed by 5'/3'-nucleotidase: surE_1.

Modules complete in this genome:
  Adenine ribonucleotide biosynthesis, IMP => ADP,ATP (M00049)
